blankName (saracardoso/Metabolic_Models): Transport reactions (part 13 of 22)
Organism: Homo sapiens
4034 reactions and 586 genes.

- PAPS [cytosol] => PAPS [lysosome]. MAR00929, no gene assigned. Closed in the default model.
- 4-hydroxy-17beta-estradiol [cytosol] <=> 4-hydroxy-17beta-estradiol [lysosome]. MAR02087, no gene assigned.
- 17beta-estradiol-3,4-semiquinone [cytosol] <=> 17beta-estradiol-3,4-semiquinone [lysosome]. MAR02090, no gene assigned.
- 17beta-estradiol-2,3-semiquinone [cytosol] <=> 17beta-estradiol-2,3-semiquinone [lysosome]. MAR02101, no gene assigned.
- chitobiose [extracellular] => chitobiose [lysosome]. MAR03987, no gene assigned. PMID 17267599. MetaNetX MNXR96669.
- H2O [cytosol] => H2O [lysosome]. MAR04887, no gene assigned. PMID 3888072, 4684694. MetaNetX MNXR98641.
- ADP [lysosome] + ATP [cytosol] => ADP [cytosol] + ATP [lysosome]. MAR04907, encoded by NME1-NME2 or NME3 or NME4 or NME5 or NME7 or AK9 or NME6 or NME1 or NME2. PMID 1459, 18406340, 8132483, 14598172. KEGG R00124.
- N-acetylglucosamine [lysosome] => N-acetylglucosamine [cytosol]. MAR04962, no gene assigned. PMID 3988731, 6706970, 7050120. MetaNetX MNXR95252.
- N-acetylglucosamine [cytosol] => N-acetylglucosamine [endoplasmic reticulum]. MAR04960, no gene assigned. PMID 3988731, 6706970, 7050120. MetaNetX MNXR95252. Closed in the default model.
- Pi [lysosome] => Pi [cytosol]. MAR05047, encoded by SLC25A19. PMID 8691743. MetaNetX MNXR102871.
- arginine [lysosome] => arginine [cytosol]. MAR05048, encoded by SLC36A1. PMID 17466261, 7718542, 10049700, 10072483, 10391915, 10574970, 11004451, 11311135, 11389679, 11557028, 11564694, 11742812, 11827462, 12117417, 12824232, 14574404, 14770310, 7690540, 9751058, 9759917, 12883891, 16288981, 1904693, 4424190, 6432599, 9868191, 15465786, 16082501.
- asparagine [lysosome] => asparagine [cytosol]. MAR05049, encoded by SLC36A1. PMID 11452978.
- aspartate [lysosome] => aspartate [cytosol]. MAR05050, encoded by SLC36A1.
- cysteine [lysosome] => cysteine [cytosol]. MAR05051, encoded by SLC36A1. PMID 911815.
- glutamine [lysosome] => glutamine [cytosol]. MAR05052, encoded by SLC36A1. PMID 11311135, 11742806, 15280038, 16785209, 9829974.
- glycine [lysosome] => glycine [cytosol]. MAR05053, encoded by SLC36A1. PMID 16171773, 911815. MetaNetX MNXR100368.
- histidine [lysosome] => histidine [cytosol]. MAR05054, encoded by SLC36A1. PMID 14770310, 11004451, 15465786, 16082501, 17466261, 7718542, 10049700, 10072483, 10391915, 10574970, 11311135, 11389679, 11557028, 11564694, 11742812, 11827462, 12117417, 12824232, 14574404, 7690540, 9751058, 9759917, 12883891, 16288981, 1904693, 4424190, 6432599, 9868191. MetaNetX MNXR100649.
- leucine [lysosome] => leucine [cytosol]. MAR05055, encoded by SLC36A1. PMID 911815, 12930836, 16288981.
- lysine [lysosome] => lysine [cytosol]. MAR05056, encoded by SLC36A1. PMID 17466261, 7718542, 10049700, 10072483, 10391915, 10574970, 11004451, 11311135, 11389679, 11557028, 11564694, 11742812, 11827462, 12117417, 12824232, 14574404, 14770310, 7690540, 9751058, 9759917, 12883891, 16288981, 1904693, 4424190, 6432599, 9868191, 15465786, 16082501.
- methionine [lysosome] => methionine [cytosol]. MAR05057, encoded by SLC36A1. PMID 12930836, 16288981, 911815, 10049700, 10574970, 11389679, 11557028, 11564694, 12824232, 14574404.
- phenylalanine [lysosome] => phenylalanine [cytosol]. MAR05058, encoded by SLC36A1. PMID 10049700, 10574970, 11389679, 11557028, 11564694, 12824232, 14574404.
- proline [lysosome] => proline [cytosol]. MAR05059, encoded by SLC36A1. PMID 11004451, 911815. MetaNetX MNXR103211.
- serine [lysosome] => serine [cytosol]. MAR05060, encoded by SLC36A1. PMID 11004451, 911815.
- tryptophan [lysosome] => tryptophan [cytosol]. MAR05061, encoded by SLC36A1.
- tyrosine [lysosome] => tyrosine [cytosol]. MAR05062, encoded by OCA2 or SLC36A1. PMID 12930836, 16288981, 911815, 10049700, 10574970, 11389679, 11557028, 11564694, 12824232, 14574404.
- valine [lysosome] => valine [cytosol]. MAR05063, encoded by SLC36A1.
- alanine [lysosome] => alanine [cytosol]. MAR05064, encoded by SLC36A1. PMID 4684694, 911815. MetaNetX MNXR95704.
- isoleucine [lysosome] => isoleucine [cytosol]. MAR05065, encoded by SLC36A1. PMID 11004451, 11078698, 11311135, 11742806, 16785209, 911815.
- threonine [lysosome] => threonine [cytosol]. MAR05066, encoded by SLC36A1. PMID 911815.
- glutamate [lysosome] => glutamate [cytosol]. MAR05067, encoded by SLC36A1. MetaNetX MNXR100301.
- GM2A [cytosol] => GM2A [lysosome]. MAR05226, no gene assigned. Closed in the default model.
- apocytochrome-C [cytosol] => apocytochrome-C [lysosome]. MAR05228, no gene assigned. Closed in the default model.
- LPL [cytosol] => LPL [lysosome]. MAR05230, no gene assigned. Closed in the default model.
- [protein]-L-serine [cytosol] => [protein]-L-serine [lysosome]. MAR07199, no gene assigned. Closed in the default model.
- [protein]-L-serine [lysosome] <=> [protein]-L-serine [endoplasmic reticulum]. MAR07198, no gene assigned.
- [protein]-L-serine [Golgi apparatus] <=> [protein]-L-serine [lysosome]. MAR07432, no gene assigned. MetaNetX MNXR104656.
- D-xylose [lysosome] => D-xylose [cytosol]. MAR07252, no gene assigned. MetaNetX MNXR105270.
- D-xylose [cytosol] <=> D-xylose [extracellular]. MAR08867, encoded by SLC2A3. MetaNetX MNXR105270.
- [protein]-L-asparagine [cytosol] <=> [protein]-L-asparagine [lysosome]. MAR07283, no gene assigned.
- [protein]-L-asparagine [lysosome] <=> [protein]-L-asparagine [endoplasmic reticulum]. MAR07284, no gene assigned.
- mannose [lysosome] => mannose [cytosol]. MAR07430, no gene assigned. MetaNetX MNXR101402.
- mannose [cytosol] <=> mannose [extracellular]. MAR04973, encoded by SLC2A3 or SLC2A1 or SLC2A2. PMID 12750891. MetaNetX MNXR101402.
- mannose [extracellular] + Na+ [extracellular] => mannose [cytosol] + Na+ [cytosol]. MAR04975, encoded by SLC5A9. MetaNetX MNXR101404. Closed in the default model.
- UDP-N-acetyl-D-galactosamine [cytosol] <=> UDP-N-acetyl-D-galactosamine [lysosome]. MAR07470, no gene assigned. MetaNetX MNXR105046.
- AMP [cytosol] => AMP [lysosome]. MAR07711, no gene assigned. Closed in the default model.
- CMP [cytosol] => CMP [lysosome]. MAR07720, no gene assigned. Closed in the default model.
- dTMP [cytosol] => dTMP [lysosome]. MAR07724, no gene assigned. Closed in the default model.
- CoA [cytosol] <=> CoA [lysosome]. MAR07730, no gene assigned. MetaNetX MNXR96815.
- dephospho-CoA [cytosol] <=> dephospho-CoA [lysosome]. MAR07732, no gene assigned. MetaNetX MNXR97764.
- H2O2 [cytosol] => H2O2 [lysosome]. MAR07762, no gene assigned. MetaNetX MNXR98640. Closed in the default model.
- ATP [cytosol] + 3 H+ [cytosol] + H2O [cytosol] => ADP [cytosol] + 4 H+ [lysosome] + Pi [cytosol]. MAR07799, encoded by ATP6V0A1 or ATP6V1H or ATP6AP1 or ATP6V0A4 or TCIRG1 or ATP6V0B or ATP6V0D2 or ATP6V0D1 or ATP6V0A2 or ATP6V0C. MetaNetX MNXR96136. Closed in the default model.
- de-Fuc form of PA6 [extracellular] => de-Fuc form of PA6 [lysosome]. MAR07907, no gene assigned. MetaNetX MNXR104154.
- 10-formyl-THF [cytosol] <=> 10-formyl-THF [lysosome]. MAR07927, no gene assigned. MetaNetX MNXR94672.
- pentaglutamyl-folate(DHF) [cytosol] => pentaglutamyl-folate(DHF) [lysosome]. MAR08118, no gene assigned. MetaNetX MNXR95068. Closed in the default model.
- dihydrofolate [cytosol] <=> dihydrofolate [lysosome]. MAR08131, no gene assigned. MetaNetX MNXR97428.
- beta-GalNAc-globoside [cytosol] <=> beta-GalNAc-globoside [lysosome]. MAR08196, no gene assigned. MetaNetX MNXR95254.
- alpha-GalNAc-globoside [cytosol] <=> alpha-GalNAc-globoside [lysosome]. MAR08200, no gene assigned. MetaNetX MNXR95231.
- globoside [cytosol] => globoside [lysosome]. MAR08203, no gene assigned. MetaNetX MNXR100060. Closed in the default model.
- sulfatide galactocerebroside [cytosol] <=> sulfatide galactocerebroside [lysosome]. MAR08208, no gene assigned. MetaNetX MNXR104359.
- digalactosylceramide [cytosol] <=> digalactosylceramide [lysosome]. MAR08216, no gene assigned. MetaNetX MNXR97497.
- N-acetylgalactosamine [lysosome] => N-acetylgalactosamine [cytosol]. MAR08370, no gene assigned. MetaNetX MNXR95244.
- N-acetylgalactosamine [cytosol] <=> N-acetylgalactosamine [Golgi apparatus]. MAR08193, no gene assigned. MetaNetX MNXR95244.
- N-acetylgalactosamine [cytosol] => N-acetylgalactosamine [extracellular]. N-Acetylgalactosamine Export, no gene assigned. PMID 25901891.
- maltose [cytosol] => maltose [lysosome]. MAR08588, no gene assigned. Closed in the default model.
- maltotriose [cytosol] <=> maltotriose [lysosome]. MAR08590, no gene assigned.
- methanol [cytosol] => methanol [lysosome]. MAR08753, no gene assigned. Rhea 34874, 34871; MetaNetX MNXR101464. Closed in the default model.
- galactose [lysosome] => galactose [cytosol]. MAR08765, no gene assigned. MetaNetX MNXR100035.
- galactose [cytosol] <=> galactose [extracellular]. MAR04858, encoded by SLC2A3 or SLC2A1 or SLC2A8 or SLC2A2 or SLC2A10. PMID 11780753, 11882499, 12750891, 16669350, 1701966, 3399500. MetaNetX MNXR100025.
- galactose [extracellular] + Na+ [extracellular] => galactose [cytosol] + Na+ [cytosol]. MAR08876, encoded by SLC5A9. MetaNetX MNXR100017. Closed in the default model.
- galactose [extracellular] + 2 H+ [extracellular] <=> galactose [cytosol] + 2 H+ [cytosol]. D-Galactose Transport via Proton Symport (EC 2.4.1.92), encoded by SLC5A1. PMID 11024018, 11034615, 12748858, 2490366, 8063771. MetaNetX MNXR100027.
- galactose [extracellular] + 2 Na+ [extracellular] => galactose [cytosol] + 2 Na+ [cytosol]. MAR08877, encoded by SLC5A1. MetaNetX MNXR100025.
- ATP [cytosol] + galactose [extracellular] + H2O [cytosol] + 2 Na+ [extracellular] => ADP [cytosol] + galactose [cytosol] + H+ [cytosol] + 2 Na+ [cytosol] + Pi [cytosol]. Transport of D-Galactose from Extracellular Space to Cytosol of Mucosal Cells in Small Intestine, encoded by SLC5A1. PMID 20522896, 14642859. MetaNetX MNXR100011.
- UDP [cytosol] <=> UDP [lysosome]. MAR08858, no gene assigned. MetaNetX MNXR105076.
- 6-deoxy-L-galactose [lysosome] => 6-deoxy-L-galactose [cytosol]. MAR08875, no gene assigned. MetaNetX MNXR99706.
- glucose [lysosome] => glucose [cytosol]. MAR08885, no gene assigned. MetaNetX MNXR100188.
- glucose [cytosol] => glucose [extracellular]. MAR05029, encoded by SLC2A3 or SLC2A9 or SLC2A1 or SLC2A11 or SLC2A8 or SLC5A2 or SLC2A5 or SLC2A12 or SLC2A6 or SLC2A2 or SLC2A14 or SLC2A4 or SLC2A7 or SLC2A10. PMID 11780753, 11780754, 11882499, 16314530, 16669350, 9770484. MetaNetX MNXR100238. Closed in the default model.
- glucose [extracellular] + Na+ [extracellular] => glucose [cytosol] + Na+ [cytosol]. MAR05450, encoded by SLC5A9 or SLC5A2 or SLC5A12 or SLC5A10 or SLC5A11. PMID 12748858. MetaNetX MNXR100240. Closed in the default model.
- glucose [cytosol] <=> glucose [Golgi apparatus]. MAR07675, encoded by SLC2A1. MetaNetX MNXR100188.
- glucose [cytosol] <=> glucose [endoplasmic reticulum]. MAR05027, encoded by SLC2A1. PMID 11780753, 11780754, 11882499, 16314530, 16669350, 9770484. MetaNetX MNXR100188.
- glucose [endoplasmic reticulum] => glucose [extracellular]. Glucose Transport via Membrane Vesicle (EC 3.2.1.31), no gene assigned. PMID 11882499. MetaNetX MNXR100188. Closed in the default model.
- glucose [extracellular] + 2 Na+ [extracellular] => glucose [cytosol] + 2 Na+ [cytosol]. MAR08884, encoded by SLC5A1. MetaNetX MNXR100241.
- glucose [extracellular] + 2 H+ [extracellular] <=> glucose [cytosol] + 2 H+ [cytosol]. Transport of D-Glucose  via Proton Symport (EC 3.2.1.50), encoded by SLC5A1. PMID 11024018, 11034615, 12748858, 2490366, 8063771. MetaNetX MNXR100239.
- ATP [cytosol] + glucose [extracellular] + H2O [cytosol] + 2 Na+ [extracellular] => ADP [cytosol] + glucose [cytosol] + H+ [cytosol] + 2 Na+ [cytosol] + Pi [cytosol]. Transport of D-Glucose from Extracellular Space to Cytosol of Mucosal Cells in Small Intestine, encoded by SLC5A1. PMID 20522896, 14642859. MetaNetX MNXR100225.
- H+ [cytosol] + L-iduronic acid [cytosol] <=> H+ [lysosome] + L-iduronic acid [lysosome]. MAR08908, encoded by SLC17A5. MetaNetX MNXR100806.
- fatty acid pool [lysosome] => fatty acid pool [cytosol]. MAR09672, no gene assigned.
- fatty acid pool [cytosol] => fatty acid pool [extracellular]. MAR08720, no gene assigned. MetaNetX MNXR103996.
- fatty acid pool [cytosol] <=> fatty acid pool [peroxisome]. fatty acid pool transport (Cytosol to Peroxisome), no gene assigned.
- CDP-diacylglycerol-LD-PI pool [lysosome] => CDP-diacylglycerol-LD-PI pool [endoplasmic reticulum]. MAR00612, no gene assigned.
- N-acetylglucosamine [lysosome] => N-acetylglucosamine [endoplasmic reticulum]. MAR04961, no gene assigned. PMID 3988731, 6706970, 7050120. Closed in the default model.
- PI pool [lysosome] => PI pool [endoplasmic reticulum]. MAR05250, no gene assigned.
- PI pool [cytosol] <=> PI pool [endoplasmic reticulum]. MAR00467, no gene assigned.
- PC-LD pool [lysosome] => PC-LD pool [endoplasmic reticulum]. MAR05251, no gene assigned.
- PC-LD pool [cytosol] <=> PC-LD pool [endoplasmic reticulum]. MAR00461, encoded by PCTP. MetaNetX MNXR102409.
- PE-LD pool [lysosome] => PE-LD pool [endoplasmic reticulum]. MAR05252, no gene assigned.
- 2 PE-LD pool [cytosol] <=> 2 PE-LD pool [endoplasmic reticulum]. Transport of Lysophosphatidylethanolamine, encoded by FABP1. PMID 9555061, 18511927, 9054409, 9082452, 19019918.
- PS-LD pool [lysosome] => PS-LD pool [endoplasmic reticulum]. MAR05253, no gene assigned.
- PS-LD pool [cytosol] <=> PS-LD pool [endoplasmic reticulum]. MAR00466, no gene assigned. MetaNetX MNXR103316.
- 2-lysolecithin pool [lysosome] => 2-lysolecithin pool [endoplasmic reticulum]. MAR05255, no gene assigned.
- 2-lysolecithin pool [cytosol] <=> 2-lysolecithin pool [endoplasmic reticulum]. MAR00462, no gene assigned.
- (10Z)-heptadecenoic acid [lysosome] => (10Z)-heptadecenoic acid [cytosol]. MAR09738, no gene assigned.
- (11Z,14Z)-eicosadienoic acid [lysosome] => (11Z,14Z)-eicosadienoic acid [cytosol]. MAR09739, no gene assigned.
- (11Z,14Z,17Z)-eicosatrienoic acid [lysosome] => (11Z,14Z,17Z)-eicosatrienoic acid [cytosol]. MAR09740, no gene assigned.
- (13Z)-eicosenoic acid [lysosome] => (13Z)-eicosenoic acid [cytosol]. MAR09741, no gene assigned.
- (13Z)-octadecenoic acid [lysosome] => (13Z)-octadecenoic acid [cytosol]. MAR09742, no gene assigned.
- (13Z,16Z)-docosadienoic acid [lysosome] => (13Z,16Z)-docosadienoic acid [cytosol]. MAR09743, no gene assigned.
- (4Z,7Z,10Z,13Z,16Z)-DPA [lysosome] => (4Z,7Z,10Z,13Z,16Z)-DPA [cytosol]. MAR09744, no gene assigned.
- (6Z,9Z)-octadecadienoic acid [lysosome] => (6Z,9Z)-octadecadienoic acid [cytosol]. MAR09745, no gene assigned.
- (6Z,9Z,12Z,15Z,18Z)-TPA [lysosome] => (6Z,9Z,12Z,15Z,18Z)-TPA [cytosol]. MAR09746, no gene assigned.
- (6Z,9Z,12Z,15Z,18Z,21Z)-THA [lysosome] => (6Z,9Z,12Z,15Z,18Z,21Z)-THA [cytosol]. MAR09747, no gene assigned.
- (7Z)-octadecenoic acid [lysosome] => (7Z)-octadecenoic acid [cytosol]. MAR09748, no gene assigned.
- (7Z)-tetradecenoic acid [lysosome] => (7Z)-tetradecenoic acid [cytosol]. MAR09749, no gene assigned.
- (9E)-tetradecenoic acid [lysosome] => (9E)-tetradecenoic acid [cytosol]. MAR09750, no gene assigned.
- (9Z,12Z,15Z,18Z)-TTA [lysosome] => (9Z,12Z,15Z,18Z)-TTA [cytosol]. MAR09751, no gene assigned.
- (9Z,12Z,15Z,18Z,21Z)-TPA [lysosome] => (9Z,12Z,15Z,18Z,21Z)-TPA [cytosol]. MAR09752, no gene assigned.
- 10,13,16,19-docosatetraenoic acid [lysosome] => 10,13,16,19-docosatetraenoic acid [cytosol]. MAR09753, no gene assigned.
- 10,13,16-docosatriynoic acid [lysosome] => 10,13,16-docosatriynoic acid [cytosol]. MAR09754, no gene assigned.
- 12,15,18,21-tetracosatetraenoic acid [lysosome] => 12,15,18,21-tetracosatetraenoic acid [cytosol]. MAR09755, no gene assigned.
- 13,16,19-docosatrienoic acid [lysosome] => 13,16,19-docosatrienoic acid [cytosol]. MAR09756, no gene assigned.
- 7-palmitoleic acid [lysosome] => 7-palmitoleic acid [cytosol]. MAR09757, no gene assigned.
- 8,11-eicosadienoic acid [lysosome] => 8,11-eicosadienoic acid [cytosol]. MAR09758, no gene assigned.
- 9-eicosenoic acid [lysosome] => 9-eicosenoic acid [cytosol]. MAR09759, no gene assigned.
- 9-heptadecylenic acid [lysosome] => 9-heptadecylenic acid [cytosol]. MAR09760, no gene assigned.
- adrenic acid [lysosome] => adrenic acid [cytosol]. MAR09761, no gene assigned.
- arachidonate [lysosome] => arachidonate [cytosol]. MAR09762, no gene assigned.
- behenic acid [lysosome] => behenic acid [cytosol]. MAR09763, no gene assigned.
- cerotic acid [lysosome] => cerotic acid [cytosol]. MAR09764, no gene assigned.
- cis-cetoleic acid [lysosome] => cis-cetoleic acid [cytosol]. MAR09765, no gene assigned.
- cis-erucic acid [lysosome] => cis-erucic acid [cytosol]. MAR09766, no gene assigned.
- cis-gondoic acid [lysosome] => cis-gondoic acid [cytosol]. MAR09767, no gene assigned.
- cis-vaccenic acid [lysosome] => cis-vaccenic acid [cytosol]. MAR09768, no gene assigned.
- DHA [lysosome] => DHA [cytosol]. MAR09769, no gene assigned.
- dihomo-gamma-linolenate [lysosome] => dihomo-gamma-linolenate [cytosol]. MAR09770, no gene assigned.
- DPA [lysosome] => DPA [cytosol]. MAR09771, no gene assigned.
- eicosanoate [lysosome] => eicosanoate [cytosol]. MAR09772, no gene assigned.
- elaidate [lysosome] => elaidate [cytosol]. MAR09773, no gene assigned.
- EPA [lysosome] => EPA [cytosol]. MAR09774, no gene assigned.
- gamma-linolenate [lysosome] => gamma-linolenate [cytosol]. MAR09775, no gene assigned.
- henicosanoic acid [lysosome] => henicosanoic acid [cytosol]. MAR09776, no gene assigned.
- lauric acid [lysosome] => lauric acid [cytosol]. MAR09777, no gene assigned.
- lignocerate [lysosome] => lignocerate [cytosol]. MAR09778, no gene assigned.
- linoleate [lysosome] => linoleate [cytosol]. MAR09779, no gene assigned.
- linolenate [lysosome] => linolenate [cytosol]. MAR09780, no gene assigned.
- margaric acid [lysosome] => margaric acid [cytosol]. MAR09781, no gene assigned.
- mead acid [lysosome] => mead acid [cytosol]. MAR09782, no gene assigned.
- myristic acid [lysosome] => myristic acid [cytosol]. MAR09783, no gene assigned.
- nervonic acid [lysosome] => nervonic acid [cytosol]. MAR09784, no gene assigned.
- ATP [cytosol] + H2O [cytosol] + nervonic acid [cytosol] => ADP [cytosol] + H+ [cytosol] + nervonic acid [extracellular] + Pi [cytosol]. MAR00339, encoded by ABCA1. Closed in the default model.
- nervonic acid [extracellular] => nervonic acid [cytosol]. MAR00336, encoded by SLC27A6 or FABP3 or SLC27A1 or CD36 or SLC27A3 or FABP2 or FABP1 or FABP7 or FABP5 or SLC27A4 or FABP6 or FABP4 or FABP12 or FABP9. Closed in the default model.
- Na+ [extracellular] + nervonic acid [extracellular] => Na+ [cytosol] + nervonic acid [cytosol]. MAR08947 (EC 6.2.1.-), encoded by SLC27A6 or SLC27A1 or SLC27A3 or SLC27A4. MetaNetX MNXR99460.
- ATP [cytosol] + H2O [cytosol] + nervonic acid [extracellular] => ADP [cytosol] + H+ [cytosol] + nervonic acid [cytosol] + Pi [cytosol]. Transport of 15-Tetracosenoate, Diffusion, encoded by SLC27A5 or SLC27A6 or SLC27A1 or SLC27A2 or SLC27A3 or SLC27A4. PMID 16868315, 17901542, 16357361, 17495600.
- nonadecylic acid [lysosome] => nonadecylic acid [cytosol]. MAR09785, no gene assigned.
- ATP [cytosol] + H2O [cytosol] + nonadecylic acid [cytosol] => ADP [cytosol] + H+ [cytosol] + nonadecylic acid [extracellular] + Pi [cytosol]. MAR00281, encoded by ABCA1. Closed in the default model.
- nonadecylic acid [extracellular] => nonadecylic acid [cytosol]. MAR00278, encoded by SLC27A6 or FABP3 or SLC27A1 or CD36 or SLC27A3 or FABP2 or FABP1 or FABP7 or FABP5 or SLC27A4 or FABP6 or FABP4 or FABP12 or FABP9.
- oleate [lysosome] => oleate [cytosol]. MAR09786, no gene assigned.
- ATP [cytosol] + H2O [cytosol] + oleate [cytosol] => ADP [cytosol] + H+ [cytosol] + oleate [extracellular] + Pi [cytosol]. MAR00265, encoded by ABCA1. PMID 16858612. MetaNetX MNXR105488.
- oleate [extracellular] => oleate [cytosol]. MAR00262, encoded by SLC27A6 or FABP3 or SLC27A1 or CD36 or SLC27A3 or FABP2 or FABP1 or FABP7 or FABP5 or SLC27A4 or FABP6 or FABP4 or FABP12 or FABP9. PMID 12883891, 12856180, 11023036, 1554704, 18021224, 4553030, 793184, 8725559, 8781017, 12739169. MetaNetX MNXR99110. Closed in the default model.
- Na+ [extracellular] + oleate [extracellular] => Na+ [cytosol] + oleate [cytosol]. MAR08940 (EC 6.2.1.-), encoded by SLC27A6 or SLC27A1 or SLC27A3 or SLC27A4. MetaNetX MNXR99453.
- ATP [cytosol] + CoA [cytosol] + oleate [extracellular] => AMP [cytosol] + oleoyl-CoA [cytosol] + PPi [cytosol]. Uptake of Octadecenoate, encoded by SLC27A4. PMID 10518211, 20086080, 12856180, 26635907. MetaNetX MNXR102175.
- oleoyl-CoA [cytosol] <=> oleoyl-CoA [peroxisome]. Fatty Acid Intracellular Transport, no gene assigned. MetaNetX MNXR102156.
- oleoyl-CoA [cytosol] => oleoyl-CoA [mitochondria]. Postulated Transport Reaction (EC 2.3.1.86), no gene assigned. MetaNetX MNXR102156. Closed in the default model.
- omega-3-arachidonic acid [lysosome] => omega-3-arachidonic acid [cytosol]. MAR09787, no gene assigned.
- ATP [cytosol] + H2O [cytosol] + omega-3-arachidonic acid [cytosol] => ADP [cytosol] + H+ [cytosol] + omega-3-arachidonic acid [extracellular] + Pi [cytosol]. MAR00359, encoded by ABCA1. Closed in the default model.
- omega-3-arachidonic acid [extracellular] => omega-3-arachidonic acid [cytosol]. MAR00356, encoded by SLC27A6 or FABP3 or SLC27A1 or CD36 or SLC27A3 or FABP2 or FABP1 or FABP7 or FABP5 or SLC27A4 or FABP6 or FABP4 or FABP12 or FABP9.
- palmitate [lysosome] => palmitate [cytosol]. MAR09788, no gene assigned.
- palmitolate [lysosome] => palmitolate [cytosol]. MAR09789, no gene assigned.
- pentadecylic acid [lysosome] => pentadecylic acid [cytosol]. MAR09790, no gene assigned.
- ATP [cytosol] + H2O [cytosol] + pentadecylic acid [cytosol] => ADP [cytosol] + H+ [cytosol] + pentadecylic acid [extracellular] + Pi [cytosol]. MAR00215, encoded by ABCA1. Closed in the default model.
- pentadecylic acid [extracellular] => pentadecylic acid [cytosol]. MAR00212, encoded by SLC27A6 or FABP3 or SLC27A1 or CD36 or SLC27A3 or FABP2 or FABP1 or FABP7 or FABP5 or SLC27A4 or FABP6 or FABP4 or FABP12 or FABP9.
- physeteric acid [lysosome] => physeteric acid [cytosol]. MAR09791, no gene assigned.
- ATP [cytosol] + H2O [cytosol] + physeteric acid [cytosol] => ADP [cytosol] + H+ [cytosol] + physeteric acid [extracellular] + Pi [cytosol]. MAR00211, encoded by ABCA1.
- physeteric acid [extracellular] => physeteric acid [cytosol]. MAR00208, encoded by SLC27A6 or FABP3 or SLC27A1 or CD36 or SLC27A3 or FABP2 or FABP1 or FABP7 or FABP5 or SLC27A4 or FABP6 or FABP4 or FABP12 or FABP9. Closed in the default model.
- stearate [lysosome] => stearate [cytosol]. MAR09792, no gene assigned.
- ATP [cytosol] + H2O [cytosol] + stearate [cytosol] => ADP [cytosol] + H+ [cytosol] + Pi [cytosol] + stearate [extracellular]. MAR00253, encoded by ABCA1. PMID 16858612. MetaNetX MNXR105489.
- stearate [extracellular] => stearate [cytosol]. MAR00248, encoded by SLC27A6 or FABP3 or SLC27A1 or CD36 or SLC27A3 or FABP2 or FABP1 or FABP7 or FABP5 or SLC27A4 or FABP6 or FABP4 or FABP12 or FABP9. PMID 12883891, 12856180, 11023036, 1554704, 18021224, 4553030, 793184, 8725559, 8781017, 12739169. MetaNetX MNXR104604. Closed in the default model.
- Na+ [extracellular] + stearate [extracellular] => Na+ [cytosol] + stearate [cytosol]. MAR08941 (EC 6.2.1.-), encoded by SLC27A6 or SLC27A1 or SLC27A3 or SLC27A4. MetaNetX MNXR99454.
- ATP [cytosol] + CoA [cytosol] + stearate [extracellular] => AMP [cytosol] + PPi [cytosol] + stearoyl-CoA [cytosol]. Uptake of Octadecanoate (N-C18:0), no gene assigned. PMID 10518211, 20086080, 12856180, 26635907. MetaNetX MNXR102141. Closed in the default model.
- stearoyl-CoA [cytosol] => stearoyl-CoA [peroxisome]. Fatty Acid Intracellular Transport (EC 2.4.99.7), no gene assigned. MetaNetX MNXR104598. Closed in the default model.
- ATP [cytosol] + H2O [cytosol] + stearoyl-CoA [cytosol] => ADP [cytosol] + H+ [cytosol] + Pi [cytosol] + stearoyl-CoA [peroxisome]. Transport of Stearoyl Coenzyme A from Cytosol to Peroxisomes, encoded by ABCD1. MetaNetX MNXR104597. Closed in the default model.
- stearidonic acid [lysosome] => stearidonic acid [cytosol]. MAR09793, encoded by SLC27A5.
- ATP [cytosol] + H2O [cytosol] + stearidonic acid [cytosol] => ADP [cytosol] + H+ [cytosol] + Pi [cytosol] + stearidonic acid [extracellular]. MAR00355, encoded by ABCA1. Closed in the default model.
- stearidonic acid [extracellular] => stearidonic acid [cytosol]. MAR00352, encoded by SLC27A6 or FABP3 or SLC27A1 or CD36 or SLC27A3 or FABP2 or FABP1 or FABP7 or FABP5 or SLC27A4 or FABP6 or FABP4 or FABP12 or FABP9.
- tricosanoic acid [lysosome] => tricosanoic acid [cytosol]. MAR09794, no gene assigned.
- ATP [cytosol] + H2O [cytosol] + tricosanoic acid [cytosol] => ADP [cytosol] + H+ [cytosol] + Pi [cytosol] + tricosanoic acid [extracellular]. MAR00329, encoded by ABCA1.
- tricosanoic acid [extracellular] => tricosanoic acid [cytosol]. MAR00326, encoded by SLC27A6 or FABP3 or SLC27A1 or CD36 or SLC27A3 or FABP2 or FABP1 or FABP7 or FABP5 or SLC27A4 or FABP6 or FABP4 or FABP12 or FABP9. Closed in the default model.
- tridecylic acid [lysosome] => tridecylic acid [cytosol]. MAR09795, no gene assigned.
- ATP [cytosol] + H2O [cytosol] + tridecylic acid [cytosol] => ADP [cytosol] + H+ [cytosol] + Pi [cytosol] + tridecylic acid [extracellular]. MAR00194, encoded by ABCA1. Closed in the default model.
- tridecylic acid [extracellular] => tridecylic acid [cytosol]. MAR00191, encoded by SLC27A6 or FABP3 or SLC27A1 or CD36 or SLC27A3 or FABP2 or FABP1 or FABP7 or FABP5 or SLC27A4 or FABP6 or FABP4 or FABP12 or FABP9.
- ximenic acid [lysosome] => ximenic acid [cytosol]. MAR09796, no gene assigned.
- ATP [cytosol] + H2O [cytosol] + ximenic acid [cytosol] => ADP [cytosol] + H+ [cytosol] + Pi [cytosol] + ximenic acid [extracellular]. MAR00347, encoded by ABCA1. Closed in the default model.
- ximenic acid [extracellular] => ximenic acid [cytosol]. MAR00344, encoded by SLC27A6 or FABP3 or SLC27A1 or CD36 or SLC27A3 or FABP2 or FABP1 or FABP7 or FABP5 or SLC27A4 or FABP6 or FABP4 or FABP12 or FABP9.
- ceramide pool [cytosol] => ceramide pool [Golgi apparatus]. MAR00731, encoded by CERT1.
- CoA [cytosol] <=> CoA [Golgi apparatus]. MAR00732, no gene assigned. MetaNetX MNXR96815.
- UDP-galactose [cytosol] + UMP [Golgi apparatus] <=> UDP-galactose [Golgi apparatus] + UMP [cytosol]. MAR00918, encoded by SLC35A3 or SLC35D2 or SLC35B4 or SLC35D2-HSD17B3. MetaNetX MNXR105067.
- UMP [cytosol] => UMP [lysosome]. MAR07715, no gene assigned. Rhea 27929, 27926. Closed in the default model.
- UDP-glucuronate [cytosol] + UMP [Golgi apparatus] <=> UDP-glucuronate [Golgi apparatus] + UMP [cytosol]. MAR07204, no gene assigned. MetaNetX MNXR105065.
- UDP-N-acetyl-D-galactosamine [cytosol] + UMP [Golgi apparatus] <=> UDP-N-acetyl-D-galactosamine [Golgi apparatus] + UMP [cytosol]. MAR07433, encoded by SLC35A2. MetaNetX MNXR105081.
- UDP-N-acetylglucosamine [cytosol] + UMP [Golgi apparatus] <=> UDP-N-acetylglucosamine [Golgi apparatus] + UMP [cytosol]. MAR07434, encoded by SLC35D2 or SLC35D2-HSD17B3. MetaNetX MNXR105086.
- UDP-glucose [cytosol] + UMP [endoplasmic reticulum] <=> UDP-glucose [endoplasmic reticulum] + UMP [cytosol]. MAR04879, no gene assigned. PMID 9759482. MetaNetX MNXR105067.
- UDP-glucuronate [cytosol] + UMP [endoplasmic reticulum] <=> UDP-glucuronate [endoplasmic reticulum] + UMP [cytosol]. MAR04880, encoded by SLC35D1. PMID 9759482. MetaNetX MNXR105065.
- UMP [cytosol] => UMP [endoplasmic reticulum]. MAR08859, no gene assigned. Rhea 27929, 27926; MetaNetX MNXR105127. Closed in the default model.
- UDP-N-acetylglucosamine [cytosol] + UMP [endoplasmic reticulum] => UDP-N-acetylglucosamine [endoplasmic reticulum] + UMP [cytosol]. MAR04881, encoded by SLC35D2 or SLC35D2-HSD17B3. PMID 12759756, 17466261, 9759482. MetaNetX MNXR105086.
- UDP-galactose [cytosol] + UMP [endoplasmic reticulum] => UDP-galactose [endoplasmic reticulum] + UMP [cytosol]. MAR06385, encoded by SLC35A2. PMID 12759756. MetaNetX MNXR105062.
- H2O [cytosol] <=> H2O [Golgi apparatus]. MAR04892, no gene assigned. Rhea 29670, 29667; MetaNetX MNXR98641.
- disialyl-T antigen [Golgi apparatus] => disialyl-T antigen [cytosol]. MAR04955, no gene assigned. Closed in the default model.
- disialyl-T antigen [cytosol] => disialyl-T antigen [extracellular]. MAR07173, no gene assigned. Closed in the default model.
- Xyl-L-Ser-[protein] [endoplasmic reticulum] => Xyl-L-Ser-[protein] [Golgi apparatus]. MAR07201, no gene assigned. MetaNetX MNXR105244.
- [protein]-L-serine [cytosol] => [protein]-L-serine [Golgi apparatus]. MAR07431, no gene assigned. Closed in the default model.
- sialyl-Tn antigen [Golgi apparatus] => sialyl-Tn antigen [cytosol]. MAR07437, no gene assigned. Closed in the default model.
- sialyl-Tn antigen [cytosol] => sialyl-Tn antigen [extracellular]. MAR07184, no gene assigned. Closed in the default model.
- CMP [Golgi apparatus] + CMP-N-acetylneuraminate [cytosol] <=> CMP [cytosol] + CMP-N-acetylneuraminate [Golgi apparatus]. MAR07693, encoded by SLC35A1. MetaNetX MNXR96801.
- PAPS [cytosol] <=> PAPS [Golgi apparatus]. MAR07740, encoded by SLC35B2. MetaNetX MNXR102380.
- GDP [cytosol] + H+ [cytosol] <=> GDP [Golgi apparatus] + H+ [Golgi apparatus]. MAR07743, encoded by KPNA6 or XPO7 or XPO6.
- H+ [cytosol] => H+ [Golgi apparatus]. MAR07793, no gene assigned. Rhea 34982, 34979; MetaNetX MNXR100765. Closed in the default model.
- cGMP [cytosol] => cGMP [Golgi apparatus]. MAR08084, no gene assigned. Closed in the default model.
- cAMP [cytosol] => cAMP [Golgi apparatus]. MAR08086, no gene assigned. Closed in the default model.
- gal-glcnac-gal-globoside [cytosol] <=> gal-glcnac-gal-globoside [Golgi apparatus]. MAR08153, no gene assigned. MetaNetX MNXR99935.
- sialyl(1,3)-sialyl(2,6)-galactosylgloboside [cytosol] <=> sialyl(1,3)-sialyl(2,6)-galactosylgloboside [Golgi apparatus]. MAR08157, no gene assigned. MetaNetX MNXR95280.
- sialyl(2,3)-sialyl(2,6)-galactosylgloboside [cytosol] <=> sialyl(2,3)-sialyl(2,6)-galactosylgloboside [Golgi apparatus]. MAR08160, no gene assigned. MetaNetX MNXR95282.
- disialylgalactosylgloboside [cytosol] => disialylgalactosylgloboside [Golgi apparatus]. MAR08163, no gene assigned. MetaNetX MNXR95286. Closed in the default model.
- beta-GalNAc-globoside [cytosol] <=> beta-GalNAc-globoside [Golgi apparatus]. MAR08195, no gene assigned. MetaNetX MNXR95254.
- alpha-GalNAc-globoside [cytosol] <=> alpha-GalNAc-globoside [Golgi apparatus]. MAR08199, no gene assigned. MetaNetX MNXR95231.
- D-galactosyl-N-acylsphingosine [cytosol] => D-galactosyl-N-acylsphingosine [Golgi apparatus]. MAR08205, no gene assigned. MetaNetX MNXR100014. Closed in the default model.
- sulfatide galactocerebroside [cytosol] <=> sulfatide galactocerebroside [Golgi apparatus]. MAR08207, no gene assigned. MetaNetX MNXR104359.
- digalactosylceramidesulfate [cytosol] => digalactosylceramidesulfate [Golgi apparatus]. MAR08213, no gene assigned. MetaNetX MNXR97466. Closed in the default model.
- digalactosylceramide [cytosol] => digalactosylceramide [Golgi apparatus]. MAR08215, no gene assigned. MetaNetX MNXR97482. Closed in the default model.
- fucosyl-galactosylgloboside [cytosol] => fucosyl-galactosylgloboside [Golgi apparatus]. MAR08222, no gene assigned. MetaNetX MNXR99705. Closed in the default model.
- 9-O-acetylated-GD3 [cytosol] <=> 9-O-acetylated-GD3 [Golgi apparatus]. MAR08230, no gene assigned. MetaNetX MNXR102104.
- 9-O-acetylated-GT3 [cytosol] <=> 9-O-acetylated-GT3 [Golgi apparatus]. MAR08232, no gene assigned. MetaNetX MNXR102106.
- SM pool [cytosol] => SM pool [Golgi apparatus]. MAR08241, no gene assigned. MetaNetX MNXR104488. Closed in the default model.
- SM pool [Golgi apparatus] => SM pool [extracellular]. Vesicle Transport of Sphingomyelin from Golgi to Extracellular, no gene assigned. Closed in the default model.
- ATP [lysosome] + H2O [lysosome] + SM pool [extracellular] => ADP [lysosome] + H+ [lysosome] + Pi [lysosome] + SM pool [lysosome]. Endocytosis of Sphingomyelin, no gene assigned. Closed in the default model.
- galgalgalthcrm heparan sulfate [cytosol] <=> galgalgalthcrm heparan sulfate [Golgi apparatus]. MAR08252, no gene assigned. MetaNetX MNXR99974.
- fucacgalfucgalacglcgalgluside heparan sulfate [cytosol] <=> fucacgalfucgalacglcgalgluside heparan sulfate [Golgi apparatus]. MAR08265, no gene assigned. MetaNetX MNXR99685.
- fucgalfucgalacglcgalgluside heparan sulfate [cytosol] <=> fucgalfucgalacglcgalgluside heparan sulfate [Golgi apparatus]. MAR08269, no gene assigned. MetaNetX MNXR99700.
- glycolipid [cytosol] <=> glycolipid [Golgi apparatus]. MAR08272, no gene assigned. MetaNetX MNXR99680.
- galfuc12gal14acglcgalgluside heparan sulfate [cytosol] <=> galfuc12gal14acglcgalgluside heparan sulfate [Golgi apparatus]. MAR08282, no gene assigned. MetaNetX MNXR99968.
- type III A glycolipid [cytosol] <=> type III A glycolipid [Golgi apparatus]. MAR08289, no gene assigned. MetaNetX MNXR95237.
- type IIIAb [cytosol] <=> type IIIAb [Golgi apparatus]. MAR08296, no gene assigned. MetaNetX MNXR95239.
- galfucgalacglcgal14acglcgalgluside heparan sulfate [cytosol] => galfucgalacglcgal14acglcgalgluside heparan sulfate [Golgi apparatus]. MAR08299, no gene assigned. MetaNetX MNXR99970. Closed in the default model.
- galfucgalacglcgal14acglcgalgluside heparan sulfate [Golgi apparatus] <=> G00083 [cytosol]. Blood Group Intracellular Transport (EC 3.2.1.23), no gene assigned. MetaNetX MNXR99968.
- G00083 [cytosol] <=> G00083 [extracellular]. MAR09646, no gene assigned.
- galgalfucfucgalacglcgalacglcgal14acglcgalgluside heparan sulfate [cytosol] <=> galgalfucfucgalacglcgalacglcgal14acglcgalgluside heparan sulfate [Golgi apparatus]. MAR08303, no gene assigned. MetaNetX MNXR99972.
- fucfucfucgalacglc13galacglcgal14acglcgalgluside heparan sulfate [cytosol] <=> fucfucfucgalacglc13galacglcgal14acglcgalgluside heparan sulfate [Golgi apparatus]. MAR08310, no gene assigned. MetaNetX MNXR99694.
- fucfuc132galacglcgal14acglcgalgluside heparan sulfate [cytosol] => fucfuc132galacglcgal14acglcgalgluside heparan sulfate [Golgi apparatus]. MAR08312, no gene assigned. MetaNetX MNXR99692. Closed in the default model.
- fucfucfucgalacglcgal14acglcgalgluside heparan sulfate [cytosol] => fucfucfucgalacglcgal14acglcgalgluside heparan sulfate [Golgi apparatus]. MAR08314, no gene assigned. MetaNetX MNXR99696. Closed in the default model.
- IV3Neu5Ac,III4Fuc-Lc4Cer [cytosol] <=> IV3Neu5Ac,III4Fuc-Lc4Cer [Golgi apparatus]. MAR08320, no gene assigned. MetaNetX MNXR99686.
- lacto-N-fucopentaosyl-III-ceramide [cytosol] => lacto-N-fucopentaosyl-III-ceramide [Golgi apparatus]. MAR08323, no gene assigned. MetaNetX MNXR99698. Closed in the default model.
- 3,8-LD1 [cytosol] => 3,8-LD1 [Golgi apparatus]. MAR08328, no gene assigned. MetaNetX MNXR95284. Closed in the default model.
- III3Fuc-nLc6Cer [cytosol] => III3Fuc-nLc6Cer [Golgi apparatus]. MAR08335, no gene assigned. MetaNetX MNXR99676. Closed in the default model.
- VI3NeuAc-nLc6Cer [cytosol] => VI3NeuAc-nLc6Cer [Golgi apparatus]. MAR08338, no gene assigned. MetaNetX MNXR95293. Closed in the default model.
- PAP [Golgi apparatus] => PAP [cytosol]. MAR08793, no gene assigned. MetaNetX MNXR102382.
- Pi [Golgi apparatus] => Pi [cytosol]. MAR08834, no gene assigned. MetaNetX MNXR102871.
- IV3NeuAc,III3Fuc-nLc4Cer [cytosol] => IV3NeuAc,III3Fuc-nLc4Cer [Golgi apparatus]. MAR08874, no gene assigned. MetaNetX MNXR99684. Closed in the default model.
- GD1beta [cytosol] <=> GD1beta [Golgi apparatus]. MAR08880, no gene assigned. MetaNetX MNXR100081.
- GD1c [cytosol] => GD1c [Golgi apparatus]. MAR08882, no gene assigned. MetaNetX MNXR100084. Closed in the default model.
- GP1calpha [cytosol] => GP1calpha [Golgi apparatus]. MAR08895, no gene assigned. MetaNetX MNXR100394. Closed in the default model.
- GP1c [cytosol] <=> GP1c [Golgi apparatus]. MAR08897, no gene assigned. MetaNetX MNXR100396.
- GQ1balpha [cytosol] <=> GQ1balpha [Golgi apparatus]. MAR08900, no gene assigned. MetaNetX MNXR100424.
- GQ1b [cytosol] => GQ1b [Golgi apparatus]. MAR08902, no gene assigned. MetaNetX MNXR100426. Closed in the default model.
- GT1a [cytosol] => GT1a [Golgi apparatus]. MAR08904, no gene assigned. MetaNetX MNXR100439. Closed in the default model.
- mannose [Golgi apparatus] => mannose [cytosol]. MAR08920, no gene assigned. MetaNetX MNXR101402.
- AMP [Golgi apparatus] => AMP [cytosol]. MAR09665, no gene assigned. Closed in the default model.